Lactobacillus johnsonii ATCC 33200 (Tjmoutinho/Lactobacillus): Reactions with no subsystem (part 1 of 2)
Organism: Lactobacillus johnsonii ATCC 33200
249 reactions and 180 genes.

- H2O + N-Acyl-L-aspartate ⇌ L-Aspartate + Carboxylic acid in the cytosol. N-Acyl-L-aspartate amidohydrolase (EC 3.5.1.15), encoded by 525330_._7_._peg_._1822 or 525330_._7_._peg_._203.
- H2O + gly-asp-L ⇌ Glycine + L-Aspartate in the cytosol. aminopeptidase (EC 3.4.13.18), encoded by 525330_._7_._peg_._595 or 525330_._7_._peg_._636.
- H2O + Gly-Phe ⇌ Glycine + L-Phenylalanine in the cytosol. Gly-Phe aminopeptidase (EC 3.4.11.2), encoded by 525330_._7_._peg_._595 or 525330_._7_._peg_._636.
- H2O + L-alanylglycine ⇌ Glycine + L-Alanine in the cytosol. aminopeptidase (EC 3.4.13.18), encoded by 525330_._7_._peg_._595 or 525330_._7_._peg_._636.
- H2O + Gly-Tyr ⇌ Glycine + L-Tyrosine in the cytosol. Gly-Try aminopeptidase (EC 3.4.11.2), encoded by 525330_._7_._peg_._595 or 525330_._7_._peg_._636.
- H2O + Gly-Gln ⇌ Glycine + L-Glutamine in the cytosol. aminopeptidase (EC 3.4.13.18), encoded by 525330_._7_._peg_._595 or 525330_._7_._peg_._636.
- H2O + Gly-Cys ⇌ Glycine + L-Cysteine in the cytosol. Gly-Cys aminopeptidase (EC 3.4.11.2), encoded by 525330_._7_._peg_._595 or 525330_._7_._peg_._636.
- H2O + gly-glu-L ⇌ L-Glutamate + Glycine in the cytosol. methionyl aminopeptidase, encoded by 525330_._7_._peg_._595 or 525330_._7_._peg_._636.
- ATP + L-Glutamate + 10-Formyltetrahydrofolate → ADP + Phosphate + H+ + 10-Formyl-THF-L-glutamate in the cytosol. 10-Formyltetrahydrofolate:L-glutamate ligase (ADP-forming) (EC 6.3.2.12, 6.3.2.17), encoded by 525330_._7_._peg_._1645 and 525330_._7_._peg_._1645.
- H2O + ala-L-glu-L ⇌ L-Glutamate + L-Alanine in the cytosol. methionyl aminopeptidase, encoded by 525330_._7_._peg_._595 or 525330_._7_._peg_._636.
- 2-Oxoglutarate + 4-Hydroxy-L-glutamate ⇌ L-Glutamate + 4-Hydroxy-2-oxoglutarate in the cytosol. 4-Hydroxy-L-glutamate:2-oxoglutarate aminotransferase (EC 2.6.1.23), encoded by 525330_._7_._peg_._1129 or 525330_._7_._peg_._1130.
- ATP + L-Glutamate + H+ ⇌ ADP + L-Glutamyl 1-phosphate in the cytosol. ATP:L-glutamate 1-phosphotransferase (EC 2.7.2.13), encoded by 525330_._7_._peg_._1087.
- 41.2914 ATP + 0.00793966 NAD + 0.00793966 NADP + 0.00793966 CoA + 0.00793966 FAD + 0.00793966 Pyridoxal phosphate + 0.00793966 S-Adenosyl-L-methionine + 0.261005 L-Glutamate + 0.00793966 Heme + 0.00793966 Mn2+ + 0.409331 Glycine + 0.00793966 Zn2+ + 0.267561 L-Alanine + 0.0424026 GTP + 0.323695 L-Lysine + 0.148326 L-Aspartate + 0.00793966 GSH + 0.00793966 Sulfate + 0.193398 L-Arginine + 0.0261242 CTP + 0.261005 L-Glutamine + 0.216753 L-Serine + 0.00793966 TPP + 0.00793966 Cu2+ + 0.113498 L-Methionine + 0.0282247 UTP + 0.00793966 Ca2+ + 0.0544956 L-Tryptophan + 0.176189 L-Phenylalanine + 41.257 H+ + 0.11104 L-Tyrosine + 0.056954 L-Cysteine + 0.00793966 Tetrahydrofolate + 0.00793966 Cl- + 0.34746 L-Leucine + 0.0176237 dATP + 0.00793966 Putrescine + 0.0819482 L-Histidine + 0.161028 L-Proline + 0.148326 L-Asparagine + 0.00793966 Co2+ + 0.307716 L-Valine + 0.186842 L-Threonine + 0.00793966 Calomide + 0.00793966 10-Formyltetrahydrofolate + 0.00793966 K+ + 0.00793966 Riboflavin + 0.009254 dGTP + 0.00793966 Mg + 0.00793966 Spermidine + 0.270429 L-Isoleucine + 0.00793966 5-Methyltetrahydrofolate + 0.009254 dCTP + 0.0176237 TTP + 0.00793966 Siroheme + 0.00180606 Bactoprenyl diphosphate + 0.00793966 Fe2+ + 0.00793966 fe3 + 0.00180606 tcam + 0.00793966 ACP + 0.00793966 2-Demethylmenaquinone 8 + 0.00793966 Menaquinone 8 + 0.00858713 phosphatidylethanolamine dioctadecanoyl + 0.00858713 Phosphatidylglycerol dioctadecanoyl + 0.00793966 Ubiquinone-8 + 0.00180606 Peptidoglycan polymer (n subunits) + 0.00180606 glycerol teichoic acid (n=45), linked, unsubstituted + 0.00180606 glycerol teichoic acid (n=45), linked, D-ala substituted + 0.00180606 glycerol teichoic acid (n=45), linked, glucose substituted + 0.00858713 Diisoheptadecanoylphosphatidylethanolamine + 0.00858713 Dianteisoheptadecanoylphosphatidylethanolamine + 0.00858713 Diisoheptadecanoylphosphatidylglycerol + 0.00858713 Dianteisoheptadecanoylphosphatidylglycerol + 0.00180606 Stearoyllipoteichoic acid (n=24), linked, unsubstituted + 0.00180606 Isoheptadecanoyllipoteichoic acid (n=24), linked, unsubstituted + 0.00180606 Anteisoheptadecanoyllipoteichoic acid (n=24), linked, unsubstituted + 0.00180606 Stearoyllipoteichoic acid (n=24), linked, glucose substituted + 0.00180606 Isoheptadecanoyllipoteichoic acid (n=24), linked, glucose substituted + 0.00180606 Anteisoheptadecanoyllipoteichoic acid (n=24), linked, glucose substituted + 0.00180606 Stearoyllipoteichoic acid (n=24), linked, N-acetyl-D-glucosamine + 0.00180606 Isoheptadecanoyllipoteichoic acid (n=24), linked, N-acetyl-D-glucosamine + 0.00180606 Anteisoheptadecanoyllipoteichoic acid (n=24), linked, N-acetyl-D-glucosamine + 0.00180606 Stearoyllipoteichoic acid (n=24), linked, D-alanine substituted + 0.00180606 Isoheptadecanoyllipoteichoic acid (n=24), linked, D-alanine substituted + 0.00180606 Anteisoheptadecanoyllipoteichoic acid (n=24), linked, D-alanine substituted + 0.00858713 Stearoylcardiolipin (B. subtilis) + 0.00858713 Isoheptadecanoylcardiolipin (B. subtilis) + 0.00858713 Anteisoheptadecanoylcardiolipin (B. subtilis) + Protein biosynthesis + DNA replication + RNA transcription → 45.354 H2O + 41.257 ADP + 41.2491 Phosphate + 0.184902 PPi + 0.00793966 Dimethylbenzimidazole + 0.00793966 Cobinamide + Biomass + 0.00793966 apo-ACP + 0.00722423 Peptidoglycan polymer (n-1 subunits) in the cytosol. GramPositiveBiomass auto biomass, no gene assigned.
- Undecaprenyl-diphospho-N-acetylmuramoyl--N-acetylglucosamine-L-ala-D-glu-meso-2-6-diaminopimeloyl-D-ala-D-ala + Peptidoglycan polymer (n-1 subunits) ⇌ Bactoprenyl diphosphate + Peptidoglycan polymer (n subunits) in the cytosol. Peptidoglycan subunit synthesis, encoded by 525330_._7_._peg_._1154 or 525330_._7_._peg_._150 or 525330_._7_._peg_._944.
- Prenol-45n teichoic acid-glucose substituted + Peptidoglycan polymer (n-1 subunits) → H+ + Undecaprenylphosphate + glycerol teichoic acid (n=45), linked, glucose substituted in the cytosol. Teichoic acid (glucose substituted) export (EC 3.6.3.40), no gene assigned.
- Prenol-45n teichoic acid-alanine substituted + Peptidoglycan polymer (n-1 subunits) → H+ + Undecaprenylphosphate + glycerol teichoic acid (n=45), linked, D-ala substituted in the cytosol. Teichoic acid (D-alanine substituted) export (EC 3.6.3.40), no gene assigned.
- Prenol-45n teichoic acid + Peptidoglycan polymer (n-1 subunits) → H+ + Undecaprenylphosphate + glycerol teichoic acid (n=45), linked, unsubstituted in the cytosol. Teichoic acid (unsubstituted) export (EC 3.6.3.40), no gene assigned.
- H2O + ala-L-Thr-L ⇌ L-Alanine + L-Threonine in the cytosol. methionyl aminopeptidase, encoded by 525330_._7_._peg_._595 or 525330_._7_._peg_._636.
- H2O + Ala-Gln ⇌ L-Alanine + L-Glutamine in the cytosol. aminopeptidase (EC 3.4.13.18), encoded by 525330_._7_._peg_._595 or 525330_._7_._peg_._636.
- H2O + ala-L-asp-L ⇌ L-Alanine + L-Aspartate in the cytosol. aminopeptidase (EC 3.4.13.18), encoded by 525330_._7_._peg_._595 or 525330_._7_._peg_._636.
- H2O + Ala-His ⇌ L-Alanine + L-Histidine in the cytosol. aminopeptidase (EC 3.4.13.18), encoded by 525330_._7_._peg_._595 or 525330_._7_._peg_._636.
- H2O + H+ + met-L-ala-L ⇌ L-Alanine + L-Methionine in the cytosol. methionyl aminopeptidase, encoded by 525330_._7_._peg_._595 or 525330_._7_._peg_._636.
- H2O + Gly-Met ⇌ Glycine + L-Methionine in the cytosol. aminopeptidase (EC 3.4.13.18), encoded by 525330_._7_._peg_._595 or 525330_._7_._peg_._636.
- H2O + Gly-Leu ⇌ Glycine + L-Leucine in the cytosol. Gly-Leu aminopeptidase (EC 3.4.11.2), encoded by 525330_._7_._peg_._595 or 525330_._7_._peg_._636.
- H2O + Glycodeoxycholate ⇌ Glycine + Deoxycholate in the cytosol. Glycodeoxycholate amidohydrolase (EC 3.5.1.24), encoded by 525330_._7_._peg_._1800.
- H2O + gly-asn-L ⇌ Glycine + L-Asparagine in the cytosol. methionyl aminopeptidase, encoded by 525330_._7_._peg_._595 or 525330_._7_._peg_._636.
- H2O + Taurodeoxycholate ⇌ Taurine + Deoxycholate in the cytosol. Taurodeoxycholate amidohydrolase (EC 3.5.1.24), encoded by 525330_._7_._peg_._1800.
- ATP + L-Tyrosine + L-Cysteine + 1-deoxy-D-xylulose5-phosphate → H2O + CO2 + PPi + AMP + L-Alanine + 2 H+ + 4-Methyl-5--2-phosphoethyl-thiazole + 4-Hydroxy-benzylalcohol in the cytosol. thiazole phosphate synthesis, encoded by 525330_._7_._peg_._1618.
- H2O + O-Acylcarnitine ⇌ Carboxylic acid + H+ + Carnitine in the cytosol. O-Acylcarnitine acylhydrolase (EC 3.1.1.28), encoded by 525330_._7_._peg_._1042.
- H2O + Amide ⇌ NH3 + Carboxylic acid in the cytosol. rxn07056 (EC 3.5.1.1, 3.5.1.12, 3.5.1.19), encoded by 525330_._7_._peg_._273 or 525330_._7_._peg_._362 or 525330_._7_._peg_._69.
- 24 CDPglycerol + Diglucosyl-1,2 diisohexadecanoylglycerol ⇌ 24 CMP + 24 H+ + Isohexadecanoyllipoteichoic acid (n=24), linked, unsubstituted in the cytosol. isohexadecanoyl-lipoteichoic acid synthesis (n=24), linked, unsubstituted (EC 2.7.8.12), encoded by 525330_._7_._peg_._1795.
- 24 ATP + 24 D-Alanine + Isohexadecanoyllipoteichoic acid (n=24), linked, unsubstituted → 24 PPi + 24 AMP + 48 H+ + Isohexadecanoyllipoteichoic acid (n=24), linked, D-alanine substituted in the cytosol. isohexadecanoyl-lipoteichoic acid synthesis (n=24), unlinked, D-alanine substituted, encoded by 525330_._7_._peg_._1776.
- 24 UDP-glucose + Isohexadecanoyllipoteichoic acid (n=24), linked, unsubstituted ⇌ 24 UDP + Isohexadecanoyllipoteichoic acid (n=24), linked, glucose substituted in the cytosol. isohexadecanoyl-lipoteichoic acid synthesis (n=24), linked, glucose substituted (EC 2.4.1.52), encoded by 525330_._7_._peg_._1789.
- → DNA replication in the cytosol. DNA replication, encoded by (525330_._7_._peg_._1485 or 525330_._7_._peg_._1532) and (525330_._7_._peg_._1518 or 525330_._7_._peg_._85) and 525330_._7_._peg_._122 and 525330_._7_._peg_._1227 and 525330_._7_._peg_._123 and 525330_._7_._peg_._1233 and 525330_._7_._peg_._1525 and 525330_._7_._peg_._1526 and 525330_._7_._peg_._1692 and 525330_._7_._peg_._1694 and 525330_._7_._peg_._1695 and 525330_._7_._peg_._1697 and 525330_._7_._peg_._1698 and 525330_._7_._peg_._1801 and 525330_._7_._peg_._20 and 525330_._7_._peg_._649 and 525330_._7_._peg_._670 and 525330_._7_._peg_._977.
- ATP + H+ + ribose-5-phosphate ⇌ ADP + Ribose 1,5-bisphosphate in the cytosol. ATP:D-ribose-5-phosphate 1-phosphotransferase (EC 2.7.1.18), encoded by 525330_._7_._peg_._1676.
- CTP + 1,2-diisohexadecanoyl-sn-glycerol 3-phosphate ⇌ PPi + H+ + CDP-1,2-diisohexadecanoylglycerol in the cytosol. isohexadecanoyl-phosphatidate cytidylyltransferase (EC 2.7.7.41), encoded by 525330_._7_._peg_._695.
- Glycerol-3-phosphate + CDP-1,2-diisohexadecanoylglycerol ⇌ CMP + Diisohexadecanoylphosphatidylglycerophosphate in the cytosol. isohexadecanoyl-CDPdiacylglycerol:sn-glycerol-3-phosphate 3-phosphatidyltransferase (EC 2.7.8.5), encoded by 525330_._7_._peg_._1052.
- CMP-N-acetylneuraminate + GT1a ⇌ CMP + H+ + GQ1 in the cytosol. rxn03463 (EC 2.4.99.8), encoded by 525330_._7_._peg_._643.
- Neu5Ac + GT1b ⇌ H2O + GQ1 in the cytosol. Acylneuraminyl hydrolase (EC 3.2.1.18), encoded by 525330_._7_._peg_._787.
- H2O + LACT ⇌ D-Glucose + Galactose in the cytosol. Lactose galactohydrolase (EC 3.2.1.108, 3.2.1.23), encoded by 525330_._7_._peg_._1069 or (525330_._7_._peg_._1072 or 525330_._7_._peg_._520 or 525330_._7_._peg_._521) or 525330_._7_._peg_._1068 or (525330_._7_._peg_._1072 or 525330_._7_._peg_._520 or 525330_._7_._peg_._521).
- H2O + Maltopentaose ⇌ D-Glucose + Maltotetraose in the cytosol. Maltodextrin glucosidase (maltopentaose), encoded by 525330_._7_._peg_._770.
- H2O + Maltohexaose ⇌ D-Glucose + Maltopentaose in the cytosol. Maltodextrin glucosidase (maltohexaose), encoded by 525330_._7_._peg_._770.
- H2O + Maltotetraose ⇌ D-Glucose + Amylotriose in the cytosol. Maltodextrin glucosidase (maltotetraose), encoded by 525330_._7_._peg_._770.
- D-Glucose ⇌ D-Fructose in the cytosol. D-glucose aldose-ketose-isomerase (EC 5.3.1.5), encoded by 525330_._7_._peg_._1138.
- ATP + D-Fructose ⇌ ADP + H+ + D-fructose-6-phosphate in the cytosol. ATP:D-fructose 6-phosphotransferase (EC 2.7.1.1, 2.7.1.4), encoded by 525330_._7_._peg_._1686.
- ITP + D-fructose-6-phosphate ⇌ H+ + IDP + D-fructose-1,6-bisphosphate in the cytosol. ITP:D-fructose-6-phosphate 1-phosphotransferase (EC 2.7.1.11), encoded by 525330_._7_._peg_._1731 or 525330_._7_._peg_._1732.
- UTP + D-fructose-6-phosphate ⇌ UDP + H+ + D-fructose-1,6-bisphosphate in the cytosol. UTP:D-fructose-6-phosphate 1-phosphotransferase (EC 2.7.1.11), encoded by 525330_._7_._peg_._1731 or 525330_._7_._peg_._1732.
- ADP + D-fructose-6-phosphate ⇌ AMP + 2 H+ + D-fructose-1,6-bisphosphate in the cytosol. ADP:D-fructose-6-phosphate 1-phosphotransferase (EC 2.7.1.146), encoded by 525330_._7_._peg_._575.
- CTP + D-fructose-6-phosphate ⇌ H+ + CDP + D-fructose-1,6-bisphosphate in the cytosol. CTP:D-fructose-6-phosphate 1-phosphotransferase (EC 2.7.1.11), encoded by 525330_._7_._peg_._1731 or 525330_._7_._peg_._1732.
- D-mannose-6-phosphate ⇌ D-fructose-6-phosphate in the cytosol. D-mannose-6-phosphate aldose-ketose-isomerase (EC 5.3.1.8), encoded by 525330_._7_._peg_._1132.
- D-glucose-6-phosphate ⇌ D-fructose-6-phosphate in the cytosol. D-glucose-6-phosphate aldose-ketose-isomerase (EC 5.3.1.9), encoded by 525330_._7_._peg_._1138.
- H2O + Maltoheptaose ⇌ D-Glucose + Maltohexaose in the cytosol. Maltodextrin glucosidase (maltoheptaose), encoded by 525330_._7_._peg_._770.
- H2O + alpha-Methyl-D-glucoside ⇌ D-Glucose + Methanol in the cytosol. beta-glucosidase (methyl-alpha-D-glucoside) (EC 3.2.1.21), encoded by 525330_._7_._peg_._787.
- H2O + beta-Methylglucoside ⇌ D-Glucose + Methanol in the cytosol. beta-glucosidase (EC 3.2.1.21), encoded by 525330_._7_._peg_._787.
- H2O + GA1 ⇌ Galactose + GA2 in the cytosol. Gal-beta1->3GalNAc-beta1->4Gal-beta1->4Glc-beta1->1'Cer galactohydrolase (EC 3.2.1.23), encoded by 525330_._7_._peg_._1072 or 525330_._7_._peg_._520 or 525330_._7_._peg_._521.
- H2O + GM2 ⇌ Neu5Ac + GA2 in the cytosol. rxn06752 (EC 3.2.1.18), encoded by 525330_._7_._peg_._787.
- Neu5Ac + LacCer ⇌ H2O + GM3 in the cytosol. rxn06394 (EC 3.2.1.18), encoded by 525330_._7_._peg_._787.
- H2O + GT1b ⇌ Neu5Ac + GD1b in the cytosol. rxn03467 (EC 3.2.1.18), encoded by 525330_._7_._peg_._787.
- Neu5Ac + GM1 ⇌ H2O + GD1a in the cytosol. rxn06760 (EC 3.2.1.18), encoded by 525330_._7_._peg_._787.
- CMP-N-acetylneuraminate + GD1a ⇌ CMP + H+ + GT1b in the cytosol. rxn03185 (EC 2.4.99.8), encoded by 525330_._7_._peg_._643.
- CMP-N-acetylneuraminate + GM1 ⇌ CMP + H+ + GD1b in the cytosol. rxn06759 (EC 2.4.99.8), encoded by 525330_._7_._peg_._643.
- ATP + Nucleoside phosphate ⇌ ADP + NDP in the cytosol. ATP:nucleoside-phosphate phosphotransferase (EC 2.7.4.4), encoded by 525330_._7_._peg_._647.
- CTP + 1,2-ditetradec-7-enoyl-sn-glycerol 3-phosphate ⇌ PPi + H+ + CDP-1,2-ditetradec-7-enoylglycerol in the cytosol. CDP-diacylglycerol synthetase (n-C14:1) (EC 2.7.7.41), encoded by 525330_._7_._peg_._695.
- Glycerol-3-phosphate + CDP-1,2-ditetradec-7-enoylglycerol ⇌ CMP + Phosphatidylglycerophosphate ditetradec-7-enoyl in the cytosol. Phosphatidylglycerol synthase (n-C14:1) (EC 2.7.8.5), encoded by 525330_._7_._peg_._1052.
- H2O + Glycerophosphoglycerol ⇌ H+ + Glycerol-3-phosphate + Glycerol in the cytosol. Glycerophosphodiester phosphodiesterase (Glycerophosphoglycerol) (EC 3.1.4.46), encoded by 525330_._7_._peg_._1152 or 525330_._7_._peg_._1373.
- Glycerol-3-phosphate + CDP-1,2-diisopentadecanoylglycerol ⇌ CMP + Diisopentadecanoylphosphatidylglycerophosphate in the cytosol. isopentadecanoyl-CDPdiacylglycerol:sn-glycerol-3-phosphate 3-phosphatidyltransferase (EC 2.7.8.5), encoded by 525330_._7_._peg_._1052.
- Glycerol-3-phosphate + CDP-1,2-dianteisopentadecanoylglycerol ⇌ CMP + Dianteisopentadecanoylphosphatidylglycerophosphate in the cytosol. anteisopentadecanoyl-CDPdiacylglycerol:sn-glycerol-3-phosphate 3-phosphatidyltransferase (EC 2.7.8.5), encoded by 525330_._7_._peg_._1052.
- Glycerol-3-phosphate + CDP-1,2-dihexadecanoylglycerol ⇌ CMP + Phosphatidylglycerophosphate dihexadecanoyl in the cytosol. Phosphatidylglycerol synthase (n-C16:0) (EC 2.7.8.5), encoded by 525330_._7_._peg_._1052.
- Glycerol-3-phosphate + CDP-1,2-dioctadec-11-enoylglycerol ⇌ CMP + Phosphatidylglycerophosphate dioctadec-11-enoyl in the cytosol. Phosphatidylglycerol synthase (n-C18:1) (EC 2.7.8.5), encoded by 525330_._7_._peg_._1052.
- Glycerol-3-phosphate + CDP-1,2-dioctadecanoylglycerol ⇌ CMP + Phosphatidylglycerophosphate dioctadecanoyl in the cytosol. Phosphatidylglycerol synthase (n-C18:0) (EC 2.7.8.5), encoded by 525330_._7_._peg_._1052.
- Glycerol-3-phosphate + CDP-1,2-dianteisoheptadecanoylglycerol ⇌ CMP + Dianteisoheptadecanoylphosphatidylglycerophosphate in the cytosol. anteisoheptadecanoyl-CDPdiacylglycerol:sn-glycerol-3-phosphate 3-phosphatidyltransferase (EC 2.7.8.5), encoded by 525330_._7_._peg_._1052.
- H2O + Dianteisoheptadecanoylphosphatidylglycerophosphate → Phosphate + H+ + Dianteisoheptadecanoylphosphatidylglycerol in the cytosol. anteisoheptadecanoyl-Phosphatidylglycerophosphate phosphohydrolase (EC 3.1.3.27), no gene assigned.
- 2 Dianteisoheptadecanoylphosphatidylglycerol → Glycerol + Anteisoheptadecanoylcardiolipin (B. subtilis) in the cytosol. anteisoheptadecanoyl-cardiolipin synthase, no gene assigned.
- Glycerol-3-phosphate + CDP-1,2-ditetradecanoylglycerol ⇌ CMP + Phosphatidylglycerophosphate ditetradecanoyl in the cytosol. Phosphatidylglycerol synthase (n-C14:0) (EC 2.7.8.5), encoded by 525330_._7_._peg_._1052.
- Glycerol-3-phosphate + CDP-1,2-diisoheptadecanoylglycerol ⇌ CMP + Diisoheptadecanoylphosphatidylglycerophosphate in the cytosol. isoheptadecanoyl-CDPdiacylglycerol:sn-glycerol-3-phosphate 3-phosphatidyltransferase (EC 2.7.8.5), encoded by 525330_._7_._peg_._1052.
- H2O + Diisoheptadecanoylphosphatidylglycerophosphate → Phosphate + H+ + Diisoheptadecanoylphosphatidylglycerol in the cytosol. isoheptadecanoyl-Phosphatidylglycerophosphate phosphohydrolase (EC 3.1.3.27), no gene assigned.
- 2 Diisoheptadecanoylphosphatidylglycerol → Glycerol + Isoheptadecanoylcardiolipin (B. subtilis) in the cytosol. isoheptadecanoyl-cardiolipin synthase, no gene assigned.
- Glycerol-3-phosphate + CDP-1,2-diisotetradecanoylglycerol ⇌ CMP + Diisotetradecanoylphosphatidylglycerophosphate in the cytosol. isotetradecanoyl-CDPdiacylglycerol:sn-glycerol-3-phosphate 3-phosphatidyltransferase (EC 2.7.8.5), encoded by 525330_._7_._peg_._1052.
- Glycerol-3-phosphate + CDP-1,2-didodecanoylglycerol ⇌ CMP + Phosphatidylglycerophosphate didodecanoyl in the cytosol. Phosphatidylglycerol synthase (n-C12:0) (EC 2.7.8.5), encoded by 525330_._7_._peg_._1052.
- Glycerol-3-phosphate + CDP-1,2-dihexadec-9-enoylglycerol ⇌ CMP + Phosphatidylglycerophosphate dihexadec-9-enoyl in the cytosol. Phosphatidylglycerol synthase (n-C16:1) (EC 2.7.8.5), encoded by 525330_._7_._peg_._1052.
- Glycerol-3-phosphate + fa12coa → CoA + 1-anteisoheptadecanoyl-sn-glycerol 3-phosphate in the cytosol. anteisoheptadecanoyl-glycerol-3-phosphate O-acyltransferase (EC 2.3.1.15), no gene assigned.
- fa12coa + 1-anteisoheptadecanoyl-sn-glycerol 3-phosphate → CoA + H+ + 1,2-dianteisoheptadecanoyl-sn-glycerol 3-phosphate in the cytosol. anteisoheptadecanoyl-1-acylglycerol-3-phosphate O-acyltransferase (EC 2.3.1.51), no gene assigned.
- CTP + 1,2-dianteisoheptadecanoyl-sn-glycerol 3-phosphate ⇌ PPi + H+ + CDP-1,2-dianteisoheptadecanoylglycerol in the cytosol. anteisoheptadecanoyl-phosphatidate cytidylyltransferase (EC 2.7.7.41), encoded by 525330_._7_._peg_._695.
- L-Serine + CDP-1,2-dianteisoheptadecanoylglycerol → CMP + 2 H+ + Dianteisoheptadecanoylphosphatidylserine in the cytosol. anteisoheptadecanoyl-CDPdiacylglycerol-serine O-phosphatidyltransferase (EC 2.7.8.8), no gene assigned.
- 2 H+ + Dianteisoheptadecanoylphosphatidylserine → CO2 + Dianteisoheptadecanoylphosphatidylethanolamine in the cytosol. anteisoheptadecanoyl-phosphatidylserine decarboxylase (EC 4.1.1.65), no gene assigned.
- ADP + 1,2-dianteisoheptadecanoyl-sn-glycerol 3-phosphate → ATP + 1,2-Dianteisoheptadecanoyl-sn-glycerol in the cytosol. anteisoheptadecanoyl-Diacylglycerol kinase (EC 2.7.1.107), no gene assigned.
- UDP-glucose + 1,2-Dianteisoheptadecanoyl-sn-glycerol → UDP + Monoglucosyl-1,2 dianteisoheptadecanoylglycerol in the cytosol. anteisoheptadecanoyl-UDP-glucosyltransferase (monoglucosyl), no gene assigned.
- UDP-glucose + Monoglucosyl-1,2 dianteisoheptadecanoylglycerol → UDP + Diglucosyl-1,2 dianteisoheptadecanoylglycerol in the cytosol. anteisoheptadecanoyl-UDP-glucosyltransferase (diglucosyl), no gene assigned.
- 24 CDPglycerol + Diglucosyl-1,2 dianteisoheptadecanoylglycerol ⇌ 24 CMP + 24 H+ + Anteisoheptadecanoyllipoteichoic acid (n=24), linked, unsubstituted in the cytosol. anteisoheptadecanoyl-lipoteichoic acid synthesis (n=24), linked, unsubstituted (EC 2.7.8.12), encoded by 525330_._7_._peg_._1795.
- 24 UDP-glucose + Anteisoheptadecanoyllipoteichoic acid (n=24), linked, unsubstituted ⇌ 24 UDP + Anteisoheptadecanoyllipoteichoic acid (n=24), linked, glucose substituted in the cytosol. anteisoheptadecanoyl-lipoteichoic acid synthesis (n=24), linked, glucose substituted (EC 2.4.1.52), encoded by 525330_._7_._peg_._1789.
- 24 ATP + 24 D-Alanine + Anteisoheptadecanoyllipoteichoic acid (n=24), linked, unsubstituted → 24 PPi + 24 AMP + 48 H+ + Anteisoheptadecanoyllipoteichoic acid (n=24), linked, D-alanine substituted in the cytosol. anteisoheptadecanoyl-lipoteichoic acid synthesis (n=24), unlinked, D-alanine substituted, encoded by 525330_._7_._peg_._1776.
- 24 UDP-N-acetylglucosamine + Anteisoheptadecanoyllipoteichoic acid (n=24), linked, unsubstituted → 24 UDP + Anteisoheptadecanoyllipoteichoic acid (n=24), linked, N-acetyl-D-glucosamine in the cytosol. anteisoheptadecanoyl-lipoteichoic acid synthesis (n=24), linked, N-acetylglucosamine substituted (EC 2.7.8.-), no gene assigned.
- Glycerol-3-phosphate + fa11coa → CoA + 1-isoheptadecanoyl-sn-glycerol 3-phosphate in the cytosol. isoheptadecanoyl-glycerol-3-phosphate O-acyltransferase (EC 2.3.1.15), no gene assigned.
- fa11coa + 1-isoheptadecanoyl-sn-glycerol 3-phosphate → CoA + H+ + 1,2-diisoheptadecanoyl-sn-glycerol 3-phosphate in the cytosol. isoheptadecanoyl-1-acylglycerol-3-phosphate O-acyltransferase (EC 2.3.1.51), no gene assigned.
- CTP + 1,2-diisoheptadecanoyl-sn-glycerol 3-phosphate ⇌ PPi + H+ + CDP-1,2-diisoheptadecanoylglycerol in the cytosol. isoheptadecanoyl-phosphatidate cytidylyltransferase (EC 2.7.7.41), encoded by 525330_._7_._peg_._695.
- L-Serine + CDP-1,2-diisoheptadecanoylglycerol → CMP + 2 H+ + Diisoheptadecanoylphosphatidylserine in the cytosol. isoheptadecanoyl-CDPdiacylglycerol-serine O-phosphatidyltransferase (EC 2.7.8.8), no gene assigned.
- 2 H+ + Diisoheptadecanoylphosphatidylserine → CO2 + Diisoheptadecanoylphosphatidylethanolamine in the cytosol. isoheptadecanoyl-phosphatidylserine decarboxylase (EC 4.1.1.65), no gene assigned.
- ADP + 1,2-diisoheptadecanoyl-sn-glycerol 3-phosphate → ATP + 1,2-Diisoheptadecanoyl-sn-glycerol in the cytosol. isoheptadecanoyl-Diacylglycerol kinase (EC 2.7.1.107), no gene assigned.
- UDP-glucose + 1,2-Diisoheptadecanoyl-sn-glycerol → UDP + Monoglucosyl-1,2 diisoheptadecanoylglycerol in the cytosol. isoheptadecanoyl-UDP-glucosyltransferase (monoglucosyl), no gene assigned.
- UDP-glucose + Monoglucosyl-1,2 diisoheptadecanoylglycerol → UDP + Diglucosyl-1,2 diisoheptadecanoylglycerol in the cytosol. isoheptadecanoyl-UDP-glucosyltransferase (diglucosyl), no gene assigned.
- 24 CDPglycerol + Diglucosyl-1,2 diisoheptadecanoylglycerol ⇌ 24 CMP + 24 H+ + Isoheptadecanoyllipoteichoic acid (n=24), linked, unsubstituted in the cytosol. isoheptadecanoyl-lipoteichoic acid synthesis (n=24), linked, unsubstituted (EC 2.7.8.12), encoded by 525330_._7_._peg_._1795.
- 24 UDP-glucose + Isoheptadecanoyllipoteichoic acid (n=24), linked, unsubstituted ⇌ 24 UDP + Isoheptadecanoyllipoteichoic acid (n=24), linked, glucose substituted in the cytosol. isoheptadecanoyl-lipoteichoic acid synthesis (n=24), linked, glucose substituted (EC 2.4.1.52), encoded by 525330_._7_._peg_._1789.
- 24 ATP + 24 D-Alanine + Isoheptadecanoyllipoteichoic acid (n=24), linked, unsubstituted → 24 PPi + 24 AMP + 48 H+ + Isoheptadecanoyllipoteichoic acid (n=24), linked, D-alanine substituted in the cytosol. isoheptadecanoyl-lipoteichoic acid synthesis (n=24), unlinked, D-alanine substituted, encoded by 525330_._7_._peg_._1776.
- 24 UDP-N-acetylglucosamine + Isoheptadecanoyllipoteichoic acid (n=24), linked, unsubstituted → 24 UDP + Isoheptadecanoyllipoteichoic acid (n=24), linked, N-acetyl-D-glucosamine in the cytosol. isoheptadecanoyl-lipoteichoic acid synthesis (n=24), linked, N-acetylglucosamine substituted (EC 2.7.8.-), no gene assigned.
- 2 H+ + Glycerol-3-phosphate + ocdca → H2O + 2-octadecanoyl-sn-glycerol 3-phosphate in the cytosol. Lysophospholipase L2 (2-acylglycerophosphotidate, n-C18:0) (EC 3.1.1.5), no gene assigned.
- H+ + ocdca + 2-octadecanoyl-sn-glycerol 3-phosphate → H2O + 1,2-dioctadecanoyl-sn-glycerol 3-phosphate in the cytosol. Phospholipase A1 (phosphatidate, n-C18:0) (periplasm) (EC 3.1.1.32), no gene assigned.
- CTP + 1,2-dioctadecanoyl-sn-glycerol 3-phosphate ⇌ PPi + H+ + CDP-1,2-dioctadecanoylglycerol in the cytosol. CDP-diacylglycerol synthetase (n-C18:0) (EC 2.7.7.41), encoded by 525330_._7_._peg_._695.
- ADP + 1,2-dioctadecanoyl-sn-glycerol 3-phosphate → ATP + 1,2-Diacyl-sn-glycerol dioctadecanoyl in the cytosol. diacylglycerol kinase (n-C18:0) (EC 2.7.1.107), no gene assigned.
- UDP-glucose + 1,2-Diacyl-sn-glycerol dioctadecanoyl → UDP + Monoglucosyl-1,2 distearoylglycerol in the cytosol. stearoyl-UDP-glucosyltransferase (monoglucosyl), no gene assigned.
- UDP-glucose + Monoglucosyl-1,2 distearoylglycerol → UDP + Diglucosyl-1,2 distearoylglycerol in the cytosol. stearoyl-UDP-glucosyltransferase (diglucosyl), no gene assigned.
- 24 CDPglycerol + Diglucosyl-1,2 distearoylglycerol ⇌ 24 CMP + 24 H+ + Stearoyllipoteichoic acid (n=24), linked, unsubstituted in the cytosol. stearoyl-lipoteichoic acid synthesis (n=24), linked, unsubstituted (EC 2.7.8.12), encoded by 525330_._7_._peg_._1795.
- 24 UDP-glucose + Stearoyllipoteichoic acid (n=24), linked, unsubstituted ⇌ 24 UDP + Stearoyllipoteichoic acid (n=24), linked, glucose substituted in the cytosol. stearoyl-lipoteichoic acid synthesis (n=24), linked, glucose substituted (EC 2.4.1.52), encoded by 525330_._7_._peg_._1789.
- 24 ATP + 24 D-Alanine + Stearoyllipoteichoic acid (n=24), linked, unsubstituted → 24 PPi + 24 AMP + 48 H+ + Stearoyllipoteichoic acid (n=24), linked, D-alanine substituted in the cytosol. stearoyl-lipoteichoic acid synthesis (n=24), unlinked, D-alanine substituted, encoded by 525330_._7_._peg_._1776.
- 24 UDP-N-acetylglucosamine + Stearoyllipoteichoic acid (n=24), linked, unsubstituted → 24 UDP + Stearoyllipoteichoic acid (n=24), linked, N-acetyl-D-glucosamine in the cytosol. stearoyl-lipoteichoic acid synthesis (n=24), linked, N-acetylglucosamine substituted (EC 2.7.8.-), no gene assigned.
- NADH + H+ + Menaquinone 8 → NAD + Menaquinol 8 in the cytosol. NADH dehydrogenase (menaquinone-8 & 0 protons) (EC 1.6.5.3), encoded by 525330_._7_._peg_._193.
- NADH + H+ + 2-Demethylmenaquinone 8 → NAD + 2-Demethylmenaquinol 8 in the cytosol. quinone reductase (EC 1.6.5.2, 1.6.5.3), encoded by 525330_._7_._peg_._193.
- NAD + (R)-Mandelate ⇌ NADH + H+ + Benzoylformate in the cytosol. rxn02687 (EC 1.1.1.379, 1.2.1.-), encoded by 525330_._7_._peg_._57.
- H+ + 2-Aryl-2-methylmalonate ⇌ CO2 + 2-Arylpropionate in the cytosol. 2-Aryl-2-methylmalonate carboxy-lyase (EC 4.1.1.76), encoded by 525330_._7_._peg_._739.
- ATP + Volemulose ⇌ ADP + Sedoheptulose 1-phosphate in the cytosol. ATP:sedoheptulose 1-phosphotransferase (EC 2.7.1.3), encoded by 525330_._7_._peg_._1464.
- NADH + 2 H+ + Riboflavin ⇌ NAD + Reduced riboflavin in the cytosol. reduced-riboflavin:NAD+ oxidoreductase (EC 1.5.1.30, 1.5.1.41), encoded by 525330_._7_._peg_._169 or 525330_._7_._peg_._640.
- H+ + ALCTT → CO2 + ACTN in the cytosol. 2-Acetolactate carboxy-lyase (EC 4.1.1.5), encoded by 525330_._7_._peg_._35.
- NAD + TTP ⇌ NADP + H+ + dTDP in the cytosol. NAD kinase (dTTP) (EC 2.7.1.23), encoded by 525330_._7_._peg_._1038.
- H2O + gly-pro-L → Glycine + L-Proline in the cytosol. methionyl aminopeptidase, encoded by 525330_._7_._peg_._595 or 525330_._7_._peg_._636.